Metabolic pathways - Gardnerella swidsinskii (part 3 of 3)
KEGG pathway gsw01100
Organism: Gardnerella swidsinskii (Prokaryotes > Bacteria > Actinomycetota > Gardnerella)
Derived from the reference map by orthology, which does not show that the pathway is active here.

[Further reactions]
* L-Glutamate <=> L-Glutamine. L-Glutamine + H2O <=> L-Glutamate + Ammonia (R00256, EC 6.3.5.5). Catalysed by carbamoyl-phosphate synthase large subunit: carB; carbamoyl-phosphate synthase small subunit: carA.
* L-Glutamate <=> D-Glutamate (R00260, EC 5.1.1.3). Catalysed by glutamate racemase: murI (K9E37_05260).
* (4R)-4-Hydroxy-2-oxoglutarate <=> L-erythro-4-Hydroxyglutamate. L-erythro-4-Hydroxyglutamate + 2-Oxoglutarate <=> (4R)-4-Hydroxy-2-oxoglutarate + L-Glutamate (R05052, EC 2.6.1.1). Catalysed by aspartate aminotransferase: K9E37_02505.
* L-Aspartate <=> D-Aspartate (R00491, EC 5.1.1.13). Catalysed by aspartate racemase: K9E37_05440.
* Pyruvate <=> Acetyl-CoA. Acetyl-CoA + Formate <=> CoA + Pyruvate (R00212, EC 2.3.1.54). Catalysed by formate C-acetyltransferase: pflB (K9E37_01050).
* Pyruvate <=> (S)-Lactate. (S)-Lactate + NAD+ <=> Pyruvate + NADH + H+ (R00703, EC 1.1.1.27). Catalysed by L-lactate dehydrogenase: K9E37_00035, K9E37_06040.
* L-Cysteate <=> 3-Sulfopyruvate. L-Cysteate + 2-Oxoglutarate <=> 3-Sulfopyruvate + L-Glutamate (R02433, EC 2.6.1.1). Catalysed by aspartate aminotransferase: K9E37_02505.
* D-Alanine <=> D-Alanyl-D-alanine. ATP + 2 D-Alanine <=> ADP + Orthophosphate + D-Alanyl-D-alanine (R01150, EC 6.3.2.4). Catalysed by D-alanine-D-alanine ligase: K9E37_02575.
* 3-Sulfinylpyruvate <=> 3-Sulfino-L-alanine. 3-Sulfino-L-alanine + 2-Oxoglutarate <=> 3-Sulfinylpyruvate + L-Glutamate (R02619, EC 2.6.1.1). Catalysed by aspartate aminotransferase: K9E37_02505.
* Mercaptopyruvate <=> L-Cysteine. L-Cysteine + 2-Oxoglutarate <=> Mercaptopyruvate + Glutamate (R00896, EC 2.6.1.1). Catalysed by aspartate aminotransferase: K9E37_02505.
* Phosphoenolpyruvate <=> Pyruvate. Nucleoside triphosphate + Pyruvate <=> NDP + Phosphoenolpyruvate (R02320, EC 2.7.1.40). Catalysed by pyruvate kinase: pyk.
* 4-Hydroxybutanoic acid <=> Succinate semialdehyde. 4-Hydroxybutanoic acid + NAD+ <=> Succinate semialdehyde + NADH + H+ (R01644, EC 1.1.1.61). Catalysed by 4-hydroxybutyrate dehydrogenase: K9E37_05930.
* GTP <=> Guanosine 3'-diphosphate 5'-triphosphate. ATP + GTP <=> AMP + Guanosine 3'-diphosphate 5'-triphosphate (R00429, EC 2.7.6.5). Catalysed by GTP diphosphokinase / guanosine-3',5'-bis(diphosphate) 3'-diphosphatase: K9E37_00235; GTP pyrophosphokinase: K9E37_01895.
* Guanosine 3',5'-bis(diphosphate) <=> GDP. Guanosine 3',5'-bis(diphosphate) + H2O <=> GDP + Diphosphate (R00336, EC 3.1.7.2). Catalysed by GTP diphosphokinase / guanosine-3',5'-bis(diphosphate) 3'-diphosphatase: K9E37_00235.
* GDP <=> GTP. GTP + Pyruvate <=> GDP + Phosphoenolpyruvate (R00430, EC 2.7.1.40). Catalysed by pyruvate kinase: pyk.
* Guanine <=> GMP. GMP + Diphosphate <=> Guanine + 5-Phospho-alpha-D-ribose 1-diphosphate (R01229, EC 2.4.2.22, 2.4.2.8). Catalysed by hypoxanthine phosphoribosyltransferase: hpt (K9E37_02085); xanthine phosphoribosyltransferase: K9E37_04930.
* Xanthine <=> Xanthosine 5'-phosphate. Xanthosine 5'-phosphate + Diphosphate <=> Xanthine + 5-Phospho-alpha-D-ribose 1-diphosphate (R02142, EC 2.4.2.22, 2.4.2.8). Catalysed by hypoxanthine phosphoribosyltransferase: hpt; xanthine phosphoribosyltransferase: K9E37_04930.
* dGTP <=> dGMP. dGTP + H2O <=> dGMP + Diphosphate (R01855, EC 3.6.1.-). Catalysed by XTP/dITP diphosphohydrolase: K9E37_04825.
* dGTP <=> Deoxyguanosine. dGTP + H2O <=> Deoxyguanosine + Triphosphate (R01856, EC 3.1.5.1). Catalysed by dGTPase: K9E37_01605.
* GTP <=> dGTP. GTP + Formate <=> dGTP + CO2 + H2O (R11633, EC 1.1.98.6). Catalysed by ribonucleoside-triphosphate reductase (formate): nrdD (K9E37_02050).
* Dihydrofolate <=> Folate. Dihydrofolate + NAD+ <=> Folate + NADH + H+ (R02235, EC 1.5.1.3). Catalysed by dihydrofolate reductase: K9E37_05120.
* Folate <=> Tetrahydrofolate. Tetrahydrofolate + 2 NAD+ <=> Folate + 2 NADH + 2 H+ (R00937, EC 1.5.1.3). Catalysed by dihydrofolate reductase: K9E37_05120.
* Tetrahydrofolate <=> 10-Formyltetrahydrofolate. L-Methionyl-tRNA + 10-Formyltetrahydrofolate <=> Tetrahydrofolate + N-Formylmethionyl-tRNA (R03940, EC 2.1.2.9). Catalysed by methionyl-tRNA formyltransferase: fmt (K9E37_01105).
* Folate <=> Tetrahydrofolate. Tetrahydrofolate + 2 NADP+ <=> Folate + 2 NADPH + 2 H+ (R00940, EC 1.5.1.3). Catalysed by dihydrofolate reductase: K9E37_05120.
* Dihydrofolate <=> Folate. Dihydrofolate + NADP+ <=> Folate + NADPH + H+ (R02236, EC 1.5.1.3). Catalysed by dihydrofolate reductase: K9E37_05120.
* L-Methionine <=> Methanethiol. O-Acetyl-L-homoserine + Methanethiol <=> L-Methionine + Acetate (R00651, EC 2.5.1.49). Catalysed by O-acetylhomoserine (thiol)-lyase: K9E37_06330.
* Adenosine <=> Adenine. Adenosine + Orthophosphate <=> Adenine + alpha-D-Ribose 1-phosphate (R01561, EC 2.4.2.1). Catalysed by purine-nucleoside/S-methyl-5'-thioadenosine phosphorylase / adenosine deaminase: K9E37_04195.
* AMP <=> Adenine. AMP + Diphosphate <=> Adenine + 5-Phospho-alpha-D-ribose 1-diphosphate (R00190, EC 2.4.2.7). Catalysed by adenine phosphoribosyltransferase: K9E37_00825.
* dATP <=> dADP. dATP + Pyruvate <=> dADP + Phosphoenolpyruvate (R01138, EC 2.7.1.40). Catalysed by pyruvate kinase: pyk.
* dADP <=> dAMP. ATP + dAMP <=> ADP + dADP (R01547, EC 2.7.4.3). Catalysed by adenylate kinase: K9E37_04505.
* ATP <=> dATP. ATP + Formate <=> dATP + CO2 + H2O (R11634, EC 1.1.98.6). Catalysed by ribonucleoside-triphosphate reductase (formate): nrdD.
* 1-(5'-Phosphoribosyl)-5-amino-4-imidazolecarboxamide <=> 5-Amino-4-imidazolecarboxyamide. 1-(5'-Phosphoribosyl)-5-amino-4-imidazolecarboxamide + Diphosphate <=> 5-Amino-4-imidazolecarboxyamide + 5-Phospho-alpha-D-ribose 1-diphosphate (R04378, EC 2.4.2.7). Catalysed by adenine phosphoribosyltransferase: K9E37_00825.
* Inosine <=> Hypoxanthine. Inosine + H2O <=> Hypoxanthine + D-Ribose (R01770, EC 3.2.2.2). Catalysed by inosine/uridine nucleosidase: K9E37_04730.
* IMP <=> Hypoxanthine. IMP + Diphosphate <=> Hypoxanthine + 5-Phospho-alpha-D-ribose 1-diphosphate (R01132, EC 2.4.2.8). Catalysed by hypoxanthine phosphoribosyltransferase: hpt.
* Dimethylallyl diphosphate <=> tRNA containing 6-isopentenyladenosine. Dimethylallyl diphosphate + tRNA adenine <=> Diphosphate + tRNA containing 6-isopentenyladenosine (R01122, EC 2.5.1.75). Catalysed by tRNA dimethylallyltransferase: miaA (K9E37_01890).
* 3-Methyl-2-oxobutanoic acid <=> L-Valine. L-Valine + Pyruvate <=> 3-Methyl-2-oxobutanoic acid + L-Alanine (R01215, EC 2.6.1.66). Catalysed by alanine-synthesizing transaminase: K9E37_02935.
* 2-Oxobutanoate <=> Propanoyl-CoA. 2-Oxobutanoate + CoA <=> Propanoyl-CoA + Formate (R06987, EC 2.3.1.54). Catalysed by formate C-acetyltransferase: pflB.
* D-Fructose <=> D-Fructose 6-phosphate. ATP + D-Fructose <=> ADP + D-Fructose 6-phosphate (R00760, EC 2.7.1.4). Catalysed by fructokinase: K9E37_05425.
* D-Fructose 1-phosphate <=> Glycerone phosphate. D-Fructose 1-phosphate <=> Glycerone phosphate + D-Glyceraldehyde (R02568, EC 4.1.2.13). Catalysed by fructose-bisphosphate aldolase, class II: fbaA.
* beta-D-Glucose <=> beta-D-Glucose 6-phosphate. Polyphosphate + beta-D-Glucose <=> Polyphosphate + beta-D-Glucose 6-phosphate (R02187, EC 2.7.1.63). Catalysed by polyphosphate glucokinase: K9E37_00760.
* alpha-D-Glucose <=> Dextrin. Dextrin + H2O <=> D-Glucose + Dextrin (R01791, EC 3.2.1.10). Catalysed by oligo-1,6-glucosidase: K9E37_03045.
* CTP <=> CMP. CTP + H2O <=> CMP + Diphosphate (R00515, EC 3.6.1.-). Catalysed by nucleoside triphosphate pyrophosphatase: K9E37_02555.
* Uridine <=> Uracil. Uridine + H2O <=> Uracil + D-Ribose (R01080, EC 3.2.2.3). Catalysed by inosine/uridine nucleosidase: K9E37_04730.
* dCTP <=> dUTP. dCTP + H2O <=> dUTP + Ammonia (R02325, EC 3.5.4.13). Catalysed by dCTP deaminase: dcd (K9E37_03125).
* dUDP <=> dUMP. ATP + dUMP <=> ADP + dUDP (R02098, EC 2.7.4.9). Catalysed by dTMP kinase: tmk.
* dUTP <=> UTP. UTP + Formate <=> dUTP + CO2 + H2O (R11635, EC 1.1.98.6). Catalysed by ribonucleoside-triphosphate reductase (formate): nrdD.
* CTP <=> dCTP. CTP + Formate <=> dCTP + CO2 + H2O (R11636, EC 1.1.98.6). Catalysed by ribonucleoside-triphosphate reductase (formate): nrdD.
* L-Serine <=> Dehydroalanine. L-Serine <=> Dehydroalanine + H2O (R00590, EC 4.3.1.17). Catalysed by L-serine dehydratase: K9E37_05965.
* Hydroxyproline <=> L-1-Pyrroline-3-hydroxy-5-carboxylate. Hydroxyproline + NAD+ <=> L-1-Pyrroline-3-hydroxy-5-carboxylate + NADH + H+ (R03291, EC 1.5.1.2). Catalysed by pyrroline-5-carboxylate reductase: proC.
* Hydroxyproline <=> L-1-Pyrroline-3-hydroxy-5-carboxylate. Hydroxyproline + NADP+ <=> L-1-Pyrroline-3-hydroxy-5-carboxylate + NADPH + H+ (R03293, EC 1.5.1.2). Catalysed by pyrroline-5-carboxylate reductase: proC.
* alpha-D-Ribose 1-phosphate <=> D-Ribose 5-phosphate (R01057, EC 5.4.2.2). Catalysed by phosphoglucomutase: pgm.
* UMP <=> UTP. UTP + H2O <=> UMP + Diphosphate (R00662, EC 3.6.1.-). Catalysed by nucleoside triphosphate pyrophosphatase: K9E37_02555.
* UMP <=> Uracil. UMP + Diphosphate <=> Uracil + 5-Phospho-alpha-D-ribose 1-diphosphate (R00966, EC 2.4.2.9). Catalysed by uracil phosphoribosyltransferase: upp (K9E37_03515).
* Thiamin diphosphate <=> Thiamin triphosphate. Thiamin diphosphate + ADP <=> Thiamin triphosphate + AMP (R11319, EC 2.7.4.3). Catalysed by adenylate kinase: K9E37_04505.
* Inositol 1-phosphate <=> myo-Inositol. Inositol 1-phosphate + H2O <=> myo-Inositol + Orthophosphate (R01185, EC 3.1.3.25). Catalysed by myo-inositol-1(or 4)-monophosphatase: K9E37_01095.
* UDP-N-acetylmuramoyl-L-alanyl-gamma-D-glutamyl-meso-2,6-diaminopimelate <=> UDP-N-acetylmuramoyl-L-alanyl-D-glutamyl-6-carboxy-L-lysyl-D-alanyl-D-alanine. ATP + UDP-N-acetylmuramoyl-L-alanyl-gamma-D-glutamyl-meso-2,6-diaminopimelate + D-Alanyl-D-alanine <=> ADP + Orthophosphate + UDP-N-acetylmuramoyl-L-alanyl-D-glutamyl-6-carboxy-L-lysyl-D-alanyl-D-alanine (R04617, EC 6.3.2.10). Catalysed by UDP-N-acetylmuramoyl-tripeptide--D-alanyl-D-alanine ligase: K9E37_01955.
* UDP-N-acetylmuramoyl-L-alanyl-D-glutamyl-6-carboxy-L-lysyl-D-alanyl-D-alanine <=> Undecaprenyl-diphospho-N-acetylmuramoyl-L-alanyl-D-glutamyl-meso-2,6-diaminopimeloyl-D-alanyl-D-alanine. UDP-N-acetylmuramoyl-L-alanyl-D-glutamyl-6-carboxy-L-lysyl-D-alanyl-D-alanine + di-trans,poly-cis-Undecaprenyl phosphate <=> UMP + Undecaprenyl-diphospho-N-acetylmuramoyl-L-alanyl-D-glutamyl-meso-2,6-diaminopimeloyl-D-alanyl-D-alanine (R05630, EC 2.7.8.13). Catalysed by phospho-N-acetylmuramoyl-pentapeptide-transferase: mraY (K9E37_01950).
* Undecaprenyl-diphospho-N-acetylmuramoyl-L-alanyl-D-glutamyl-meso-2,6-diaminopimeloyl-D-alanyl-D-alanine <=> Undecaprenyl-diphospho-N-acetylmuramoyl-(N-acetylglucosamine)-L-alanyl-D-glutamyl-meso-2,6-diaminopimeloyl-D-alanyl-D-alanine. Undecaprenyl-diphospho-N-acetylmuramoyl-L-alanyl-D-glutamyl-meso-2,6-diaminopimeloyl-D-alanyl-D-alanine + UDP-N-acetyl-alpha-D-glucosamine <=> Undecaprenyl-diphospho-N-acetylmuramoyl-(N-acetylglucosamine)-L-alanyl-D-glutamyl-meso-2,6-diaminopimeloyl-D-alanyl-D-alanine + UDP (R05032, EC 2.4.1.227). Catalysed by UDP-N-acetylglucosamine--N-acetylmuramyl-(pentapeptide) pyrophosphoryl-undecaprenol N-acetylglucosamine transferase: K9E37_01935.
* Sucrose <=> D-Glucose + D-Fructose. Sucrose + H2O <=> D-Fructose + D-Glucose (R00801, EC 3.2.1.10). Catalysed by oligo-1,6-glucosidase: K9E37_03045.
* Nicotinate D-ribonucleotide <=> Nicotinate. Nicotinate D-ribonucleotide + Diphosphate + ADP + Orthophosphate <=> Nicotinate + 5-Phospho-alpha-D-ribose 1-diphosphate + ATP + H2O + H+ (R01724, EC 6.3.4.21). Catalysed by nicotinate phosphoribosyltransferase: K9E37_04780.
* NAD+ <=> NADP+. ATP + NAD+ <=> ADP + NADP+ (R00104, EC 2.7.1.23). Catalysed by NAD+ kinase: K9E37_00120.
* NAD+ <=> Nicotinamide. NAD+ + Histone N6-acetyl-L-lysine + H2O <=> Nicotinamide + Histone-L-lysine + O-Acetyl-ADP-ribose + H+ (R10633, EC 2.3.1.286). Catalysed by NAD-dependent protein deacetylase/lipoamidase: K9E37_03040.
* NAD+ <=> Nicotinamide. NAD+ + Protein N6-acetyl-L-lysine + H2O <=> Nicotinamide + Protein lysine + O-Acetyl-ADP-ribose + H+ (R10634, EC 2.3.1.286). Catalysed by NAD-dependent protein deacetylase/lipoamidase: K9E37_03040.
* dGDP <=> dGTP. dGTP + Pyruvate <=> dGDP + Phosphoenolpyruvate (R01858, EC 2.7.1.40). Catalysed by pyruvate kinase: pyk.
* dGDP <=> dGMP. ATP + dGMP <=> ADP + dGDP (R02090, EC 2.7.4.8). Catalysed by guanylate kinase: gmk.
* L-Alanine <=> D-Alanine (R00401, EC 5.1.1.1). Catalysed by alanine racemase: alr (K9E37_01610).
* Indole <=> L-Tryptophan. L-Serine + Indole <=> L-Tryptophan + H2O (R00674, EC 4.2.1.20). Catalysed by tryptophan synthase beta chain: trpB.
* dTTP <=> dTMP. dTTP + H2O <=> dTMP + Diphosphate (R11323, EC 3.6.1.-). Catalysed by nucleoside triphosphate pyrophosphatase: K9E37_02555.
* Biotin <=> Biotinyl-5'-AMP. ATP + Biotin <=> Diphosphate + Biotinyl-5'-AMP (R01074, EC 6.3.4.15). Catalysed by BirA family transcriptional regulator, biotin operon repressor / biotin---[acetyl-CoA-carboxylase] ligase: K9E37_02410.
* Biotinyl-5'-AMP <=> Holo-[carboxylase]. Biotinyl-5'-AMP + Apo-[carboxylase] <=> AMP + Holo-[carboxylase] (R05145, EC 6.3.4.15). Catalysed by BirA family transcriptional regulator, biotin operon repressor / biotin---[acetyl-CoA-carboxylase] ligase: K9E37_02410.
* Allantoate <=> (S)-Ureidoglycine. Allantoate + H2O <=> (S)-Ureidoglycine + Ammonia + CO2 (R02423, EC 3.5.3.9). Catalysed by allantoate deiminase: K9E37_00530.
* HCO3- <=> CO2. HCO3- + H+ <=> CO2 + H2O (R10092, EC 4.2.1.1). Catalysed by carbonic anhydrase: K9E37_03215.
* Starch <=> Dextrin. Starch <=> Dextrin + Maltose (R02112, EC 3.2.1.133). Catalysed by cyclomaltodextrinase / maltogenic alpha-amylase / neopullulanase: K9E37_02945.
* Cyclomaltodextrin <=> Maltodextrin. Cyclomaltodextrin + H2O <=> Maltodextrin (R03122, EC 3.2.1.54). Catalysed by cyclomaltodextrinase / maltogenic alpha-amylase / neopullulanase: K9E37_02945.
* Maltodextrin <=> Maltose. Maltodextrin + H2O <=> Maltose (R11262, EC 3.2.1.133). Catalysed by cyclomaltodextrinase / maltogenic alpha-amylase / neopullulanase: K9E37_02945.
* Maltose <=> D-Glucose. Amylose + n D-Glucose <=> n Maltose (R05196, EC 2.4.1.25). Catalysed by 4-alpha-glucanotransferase: malQ.
* Tetrahydrobiopterin <=> 7,8-Dihydrobiopterin. Tetrahydrobiopterin + NADP+ <=> 7,8-Dihydrobiopterin + NADPH + H+ (R11765, EC 1.5.1.3). Catalysed by dihydrofolate reductase: K9E37_05120.
* Reduced FMN <=> FMN. Reduced FMN + NADP+ <=> FMN + NADPH + H+ (R05706, EC 1.5.1.38). Catalysed by FMN reductase (NADPH): K9E37_02925.
* Propanoate <=> Propanoyl phosphate. ATP + Propanoate <=> ADP + Propanoyl phosphate (R01353, EC 2.7.2.1). Catalysed by acetate kinase: K9E37_06235.
* myo-Inositol 4-phosphate <=> myo-Inositol. myo-Inositol 4-phosphate + H2O <=> myo-Inositol + Orthophosphate (R01186, EC 3.1.3.25). Catalysed by myo-inositol-1(or 4)-monophosphatase: K9E37_01095.
* 3,4-Dihydroxymandelaldehyde <=> 3,4-Dihydroxyphenylethyleneglycol. 3,4-Dihydroxyphenylethyleneglycol + NAD+ <=> 3,4-Dihydroxymandelaldehyde + NADH + H+ (R04880, EC 1.1.1.1). Catalysed by acetaldehyde dehydrogenase / alcohol dehydrogenase: adhE.
* UDP-L-arabinose <=> UDP-L-arabinofuranose (R09009, EC 5.4.99.9). Catalysed by UDP-galactopyranose mutase: glf.
* sn-Glycerol 3-phosphate <=> Glycerol. sn-Glycerol 3-phosphate + H2O <=> Glycerol + Orthophosphate (R00841, EC 3.1.3.21). Catalysed by glycerol-1-phosphatase: K9E37_00110.
* sn-Glycerol 3-phosphate <=> Glycerone phosphate. sn-Glycerol 3-phosphate + NAD+ <=> Glycerone phosphate + NADH + H+ (R00842, EC 1.1.1.94). Catalysed by glycerol-3-phosphate dehydrogenase (NAD(P)+): K9E37_02580.
* sn-Glycerol 3-phosphate <=> Glycerone phosphate. sn-Glycerol 3-phosphate + NADP+ <=> Glycerone phosphate + NADPH + H+ (R00844, EC 1.1.1.94). Catalysed by glycerol-3-phosphate dehydrogenase (NAD(P)+): K9E37_02580.
* 1,2-Diacyl-sn-glycerol <=> 1,2-Diacyl-3-alpha-D-glucosyl-sn-glycerol. UDP-glucose + 1,2-Diacyl-sn-glycerol <=> UDP + 1,2-Diacyl-3-alpha-D-glucosyl-sn-glycerol (R10850, EC 2.4.1.337). Catalysed by 1,2-diacylglycerol 3-alpha-glucosyltransferase: K9E37_05105.
* CDP-diacylglycerol <=> Phosphatidylglycerophosphate. CDP-diacylglycerol + sn-Glycerol 3-phosphate <=> CMP + Phosphatidylglycerophosphate (R01801, EC 2.7.8.5). Catalysed by CDP-diacylglycerol---glycerol-3-phosphate 3-phosphatidyltransferase: pgsA (K9E37_01465).
* CDP-diacylglycerol + Phosphatidylglycerol <=> Cardiolipin. Phosphatidylglycerol + CDP-diacylglycerol <=> Cardiolipin + CMP (R02030, EC 2.7.8.41). Catalysed by cardiolipin synthase (CMP-forming): K9E37_00675.
* D-Glucose 6-phosphate <=> D-Fructose 6-phosphate (R00771, EC 5.3.1.9). Catalysed by glucose-6-phosphate isomerase: pgi.
* D-Glucose 6-phosphate <=> 1D-myo-Inositol 3-phosphate (R07324, EC 5.5.1.4). Catalysed by myo-inositol-1-phosphate synthase: K9E37_02790.
* Cys-Gly <=> Glycine + L-Cysteine. Cys-Gly + H2O <=> L-Cysteine + Glycine (R00899, EC 3.4.11.2). Catalysed by aminopeptidase N: pepN (K9E37_02170).
* R-S-Cysteinylglycine <=> S-Substituted L-cysteine. R-S-Cysteinylglycine + H2O <=> S-Substituted L-cysteine + Glycine (R04951, EC 3.4.11.2). Catalysed by aminopeptidase N: pepN.
* L-Asparagine <=> L-Aspartate. ATP + L-Aspartate + L-Glutamine + H2O <=> AMP + Diphosphate + L-Asparagine + L-Glutamate (R00578, EC 6.3.5.4). Catalysed by asparagine synthase (glutamine-hydrolysing): asnB (K9E37_05480).
* ITP <=> IMP. ITP + H2O <=> IMP + Diphosphate (R00720, EC 3.6.1.66). Catalysed by XTP/dITP diphosphohydrolase: K9E37_04825.
* Ethanol <=> Acetaldehyde. Ethanol + NAD+ <=> Acetaldehyde + NADH + H+ (R00754, EC 1.1.1.1). Catalysed by acetaldehyde dehydrogenase / alcohol dehydrogenase: adhE.
* D-Ribose <=> D-Ribose 5-phosphate. ATP + D-Ribose <=> ADP + D-Ribose 5-phosphate (R01051, EC 2.7.1.15). Catalysed by ribokinase: K9E37_03055.
* Butanal <=> Butanoyl-CoA. Butanal + CoA + NAD+ <=> Butanoyl-CoA + NADH + H+ (R01172, EC 1.2.1.10). Catalysed by acetaldehyde dehydrogenase / alcohol dehydrogenase: adhE.
* O-Acetyl-L-homoserine <=> L-Homocysteine. O-Acetyl-L-homoserine + Hydrogen sulfide <=> L-Homocysteine + Acetate (R01287, EC 2.5.1.49). Catalysed by O-acetylhomoserine (thiol)-lyase: K9E37_06330.
* Pyridoxal <=> Pyridoxine. Pyridoxine + NADP+ <=> Pyridoxal + NADPH + H+ (R01708, EC 1.1.1.65). Catalysed by pyridoxine 4-dehydrogenase: K9E37_04190.
* O-Acetyl-L-homoserine <=> L-Homoserine. Acetyl-CoA + L-Homoserine <=> CoA + O-Acetyl-L-homoserine (R01776, EC 2.3.1.31). Catalysed by homoserine O-succinyltransferase/O-acetyltransferase: metA.
* O-Acetyl-L-homoserine <=> L-Homocysteine. O-Acetyl-L-homoserine + Thiosulfate + Thioredoxin + H+ <=> L-Homocysteine + Sulfite + Thioredoxin disulfide + Acetate (R02026). Catalysed by O-acetylhomoserine (thiol)-lyase: K9E37_06330.
* Nicotinamide D-ribonucleotide <=> NAD+. ATP + Nicotinamide D-ribonucleotide <=> Diphosphate + NAD+ (R00137, EC 2.7.7.18). Catalysed by nicotinate-nucleotide adenylyltransferase: nadD.
* Nicotinamide D-ribonucleotide <=> Nicotinate D-ribonucleotide. Nicotinamide D-ribonucleotide + H2O <=> Nicotinate D-ribonucleotide + Ammonia (R02322, EC 3.5.1.42). Catalysed by nicotinamide-nucleotide amidase: K9E37_01460.
* beta-D-Fructose 6-phosphate <=> alpha-D-Glucose 6-phosphate. alpha-D-Glucose 6-phosphate <=> beta-D-Fructose 6-phosphate (R02740, EC 5.3.1.9). Catalysed by glucose-6-phosphate isomerase: pgi.
* 2-Deoxy-D-ribose 5-phosphate <=> Deoxyribose. 2-Deoxy-D-ribose 5-phosphate + ADP <=> Deoxyribose + ATP (R02750, EC 2.7.1.15). Catalysed by ribokinase: K9E37_03055.
* UDP-N-acetylmuramoyl-L-alanine <=> UDP-N-acetylmuramoyl-L-alanyl-D-glutamate. ATP + UDP-N-acetylmuramoyl-L-alanine + D-Glutamate <=> ADP + Orthophosphate + UDP-N-acetylmuramoyl-L-alanyl-D-glutamate (R02783, EC 6.3.2.9). Catalysed by UDP-N-acetylmuramoylalanine--D-glutamate ligase: murD (K9E37_01945).
* UDP-N-acetylmuramoyl-L-alanyl-gamma-D-glutamyl-L-lysine <=> UDPMurNAc(oyl-L-Ala-D-gamma-Glu-L-Lys-D-Ala-D-Ala). ATP + UDP-N-acetylmuramoyl-L-alanyl-gamma-D-glutamyl-L-lysine + D-Alanyl-D-alanine <=> ADP + Orthophosphate + UDPMurNAc(oyl-L-Ala-D-gamma-Glu-L-Lys-D-Ala-D-Ala) (R04573, EC 6.3.2.10). Catalysed by UDP-N-acetylmuramoyl-tripeptide--D-alanyl-D-alanine ligase: K9E37_01955.
* UDPMurNAc(oyl-L-Ala-D-gamma-Glu-L-Lys-D-Ala-D-Ala) <=> MurAc(oyl-L-Ala-D-gamma-Glu-L-Lys-D-Ala-D-Ala)-diphospho-undecaprenol. UDPMurNAc(oyl-L-Ala-D-gamma-Glu-L-Lys-D-Ala-D-Ala) + di-trans,poly-cis-Undecaprenyl phosphate <=> UMP + MurAc(oyl-L-Ala-D-gamma-Glu-L-Lys-D-Ala-D-Ala)-diphospho-undecaprenol (R05629, EC 2.7.8.13). Catalysed by phospho-N-acetylmuramoyl-pentapeptide-transferase: mraY.
* MurAc(oyl-L-Ala-D-gamma-Glu-L-Lys-D-Ala-D-Ala)-diphospho-undecaprenol <=> Undecaprenyl-diphospho-N-acetylmuramoyl-(N-acetylglucosamine)-L-alanyl-gamma-D-glutamyl-L-lysyl-D-alanyl-D-alanine. MurAc(oyl-L-Ala-D-gamma-Glu-L-Lys-D-Ala-D-Ala)-diphospho-undecaprenol + UDP-N-acetyl-alpha-D-glucosamine <=> Undecaprenyl-diphospho-N-acetylmuramoyl-(N-acetylglucosamine)-L-alanyl-gamma-D-glutamyl-L-lysyl-D-alanyl-D-alanine + UDP (R05662, EC 2.4.1.227). Catalysed by UDP-N-acetylglucosamine--N-acetylmuramyl-(pentapeptide) pyrophosphoryl-undecaprenol N-acetylglucosamine transferase: K9E37_01935.
* Undecaprenyl-diphospho-N-acetylmuramoyl-(N-acetylglucosamine)-L-alanyl-gamma-D-glutamyl-L-lysyl-D-alanyl-D-alanine <=> Undecaprenyl-diphospho-N-acetylmuramoyl-(N-acetylglucosamine)-L-alanyl-D-isoglutaminyl-L-lysyl-D-alanyl-D-alanine. ATP + Undecaprenyl-diphospho-N-acetylmuramoyl-(N-acetylglucosamine)-L-alanyl-gamma-D-glutamyl-L-lysyl-D-alanyl-D-alanine + Ammonia <=> ADP + Orthophosphate + Undecaprenyl-diphospho-N-acetylmuramoyl-(N-acetylglucosamine)-L-alanyl-D-isoglutaminyl-L-lysyl-D-alanyl-D-alanine (R05030, EC 6.3.5.13). Catalysed by lipid II isoglutaminyl synthase (glutamine-hydrolysing): K9E37_03510; lipid II isoglutaminyl synthase (glutamine-hydrolysing): K9E37_03505.
* XTP <=> Xanthosine 5'-phosphate. XTP + H2O <=> Xanthosine 5'-phosphate + Diphosphate (R02720, EC 3.6.1.66). Catalysed by XTP/dITP diphosphohydrolase: K9E37_04825.
* Pantetheine <=> Pantetheine 4'-phosphate. ATP + Pantetheine <=> ADP + Pantetheine 4'-phosphate (R02971, EC 2.7.1.33). Catalysed by type III pantothenate kinase: K9E37_01670.
* 3-Mercaptolactate <=> Mercaptopyruvate. 3-Mercaptolactate + NAD+ <=> Mercaptopyruvate + NADH + H+ (R03104, EC 1.1.1.27). Catalysed by L-lactate dehydrogenase: K9E37_00035, K9E37_06040.
* UDP-N-acetylmuramoyl-L-alanine <=> UDP-N-acetylmuramate. ATP + UDP-N-acetylmuramate + L-Alanine <=> ADP + Orthophosphate + UDP-N-acetylmuramoyl-L-alanine (R03193, EC 6.3.2.8). Catalysed by UDP-N-acetylmuramate--alanine ligase: murC (K9E37_01930).
* Carbamate <=> Carbamoyl phosphate. ATP + Carbamate <=> ADP + Carbamoyl phosphate (R01395, EC 6.3.5.5). Catalysed by carbamoyl-phosphate synthase large subunit: carB; carbamoyl-phosphate synthase small subunit: carA.
* L-Selenocysteine <=> L-Alanine + Hydrogen selenide. L-Selenocysteine + Reduced acceptor <=> Hydrogen selenide + L-Alanine + Acceptor (R03599, EC 4.4.1.16). Catalysed by cysteine desulfurase / selenocysteine lyase: K9E37_05030.
* Glutaminyl-tRNA <=> L-Glutamyl-tRNA(Gln). Glutaminyl-tRNA + L-Glutamate + Orthophosphate + ADP <=> L-Glutamyl-tRNA(Gln) + L-Glutamine + ATP + H2O (R03905, EC 6.3.5.7). Catalysed by aspartyl-tRNA(Asn)/glutamyl-tRNA(Gln) amidotransferase subunit A: gatA (K9E37_03625); aspartyl-tRNA(Asn)/glutamyl-tRNA(Gln) amidotransferase subunit B: gatB (K9E37_03630); aspartyl-tRNA(Asn)/glutamyl-tRNA(Gln) amidotransferase subunit C: gatC (K9E37_03620).
* Selenohomocysteine <=> L-Selenomethionine. Selenohomocysteine + 5-Methyltetrahydropteroyltri-L-glutamate <=> L-Selenomethionine + Tetrahydropteroyltri-L-glutamate (R09365, EC 2.1.1.14). Catalysed by 5-methyltetrahydropteroyltriglutamate--homocysteine methyltransferase: metE.
* L-Selenomethionine <=> Selenomethionyl-tRNA(Met). ATP + L-Selenomethionine + tRNA(Met) <=> AMP + Diphosphate + Selenomethionyl-tRNA(Met) (R04773, EC 6.1.1.10). Catalysed by methionyl-tRNA synthetase: metG (K9E37_02695).
* trans-3-Chloroallyl aldehyde <=> trans-3-Chloro-2-propene-1-ol. trans-3-Chloro-2-propene-1-ol + NAD+ <=> trans-3-Chloroallyl aldehyde + NADH + H+ (R05233, EC 1.1.1.1). Catalysed by acetaldehyde dehydrogenase / alcohol dehydrogenase: adhE.
* cis-3-Chloroallyl aldehyde <=> cis-3-Chloro-2-propene-1-ol. cis-3-Chloro-2-propene-1-ol + NAD+ <=> cis-3-Chloroallyl aldehyde + NADH + H+ (R05234, EC 1.1.1.1). Catalysed by acetaldehyde dehydrogenase / alcohol dehydrogenase: adhE.
* Chloroacetic acid <=> Glycolate. Chloroacetic acid + H2O <=> Glycolate + Hydrochloric acid (R05287, EC 3.8.1.2). Catalysed by 2-haloacid dehalogenase: K9E37_00890.
* (S)-2-Aminobutanoate <=> 2-Oxobutanoate. (S)-2-Aminobutanoate + 2-Oxoglutarate <=> 2-Oxobutanoate + L-Glutamate (R10991, EC 2.6.1.42). Catalysed by branched-chain amino acid aminotransferase: K9E37_00945.
* Isomaltose <=> D-Glucose. Isomaltose + H2O <=> alpha-D-Glucose + D-Glucose (R01718, EC 3.2.1.10). Catalysed by oligo-1,6-glucosidase: K9E37_03045.

[Other genes on the map]
* atpB (K9E37_03855): F0F1 ATP synthase subunit A [K02108]
* K9E37_03865: F0F1 ATP synthase subunit B [K02109]
* atpE (K9E37_03860): ATP synthase F0 subunit C [K02110]
* atpA (K9E37_03875): F0F1 ATP synthase subunit alpha [K02111; EC 7.1.2.2, 7.2.2.1]
* atpD (K9E37_03885): F0F1 ATP synthase subunit beta [K02112; EC 7.1.2.2, 7.2.2.1]
* K9E37_03890: F0F1 ATP synthase subunit epsilon [K02114]
* K9E37_03880: F0F1 ATP synthase subunit gamma [K02115]
* K9E37_01965: penicillin-binding protein 2 [K03587; EC 3.4.16.4]
* K9E37_03290: penicillin-binding protein 2 [K05364]

[Modules complete in this genome]
* De novo purine biosynthesis, PRPP + glutamine => IMP (M00048)
* beta-Oxidation, acyl-CoA synthesis (M00086)
* Glycolysis, core module involving three-carbon compounds (M00002)
* Pentose phosphate pathway (Pentose phosphate cycle) (M00004)
* PRPP biosynthesis, ribose-5P => PRPP (M00005)
* Pentose phosphate pathway, oxidative phase, glucose-6P => ribulose-5P (M00006)
* Pentose phosphate pathway, non-oxidative phase, fructose-6P => ribose-5P (M00007)
* Proline biosynthesis, glutamate => proline (M00015)
* Threonine biosynthesis, aspartate => homoserine => threonine (M00018)
* UDP-Glc biosynthesis, Glc => UDP-Glc (M00549)
* Phosphate acetyltransferase-acetate kinase pathway, acetyl-CoA => acetate (M00579)
* Fatty acid biosynthesis, elongation (M00083)
* Glycogen degradation, glycogen => glucose-6P (M00855)
* UDP-GlcNAc biosynthesis, prokaryotes, Fru-6P => UDP-GlcNAc (M00909)
* Pyridoxal phosphate biosynthesis, R5P + glyceraldehyde-3P + glutamine => pyridoxal-P (M00916)
* UDP-MurNAc biosynthesis, Fru-6P => UDP-MurNAc (M00995)
* UDP-Galf biosynthesis, UDP-Glc => UDP-Galf (M01004)
